One subsystem of S86_minglc_871_04-11-2021 (andreas-wagner-uzh/community-assembly-2022), a genome-scale metabolic model of an organism or community that the file does not name: 8 reactions.
The model file names no subsystems; reactions are grouped by the subsystem or pathway that their identifiers have in BiGG, VMH, KEGG or MetaCyc, so a group may be only a fragment of its pathway.

reaction | equation | compartment | EC | gene rule | PMID
Phenyllactate:NADP+ oxidoreductase | NADP + PLCT ⇌ NADPH + H+ + phpyr | cytosol | - | - | -
Phenylpyruvate carboxy-lyase | phpyr → CO2 + pacald | cytosol | - | - | -
Phenethylamine:oxygen oxidoreductase (deaminating) | H2O + O2 + peamn ⇌ NH3 + H2O2 + pacald | cytosol | - | - | -
phenylacetyl-CoA:quinone oxidoreductase | H2O + 2 Chinone + phaccoa → 2 Quinol + Phenylglyoxylyl-CoA | cytosol | - | - | -
S-Adenosyl-L-methionine:caffeoyl-CoA 3-O-methyltransferase | S-Adenosyl-L-methionine + Caffeoyl-CoA → S-Adenosyl-homocysteine + Feruloyl-CoA | cytosol | - | - | -
trans-Cinnamate,NADPH:oxygen oxidoreductase (2-hydroxylating) | NADPH + O2 + H+ + cinnm → H2O + NADP + trans-2-Hydroxycinnamate | cytosol | - | - | -
3-(2-Hydroxyphenyl)propanoate:NAD+ oxidoreductase | NADH + H+ + trans-2-Hydroxycinnamate → NAD + Melilotate | cytosol | - | - | -
rxn00970 | 2 H2O + NAD + 4-Coumarate → NADH + Acetate + H+ + 4hbz | cytosol | - | - | -

Subsystem: Phenylalanine metabolism